# Nicotinate and nicotinamide metabolism - Enterobacter sp. Crenshaw
KEGG pathway entc00760
Organism: Enterobacter sp. Crenshaw (Prokaryotes > Bacteria > Enterobacteria > Enterobacter)
The steps and any description are KEGG's general ones. This genome's genes are matched to them by orthology.
Only part of this genome's gene assignments is listed here.
Class: Metabolism > Metabolism of cofactors and vitamins

NAD biosynthesis, aspartate => quinolinate => NAD (module M00115, partly present)
1. L-Aspartate => Iminoaspartate. Reaction R00481 or R07410 or R07407.
2. Iminoaspartate => Quinolinate. Quinolinate + 2 H2O + Orthophosphate <=> Iminoaspartate + Glycerone phosphate (R04292, EC 2.5.1.72). Catalysed by quinolinate synthase: nadA (NWV12_06185).
3. Quinolinate => Nicotinate D-ribonucleotide. Nicotinate D-ribonucleotide + Diphosphate + CO2 <=> Quinolinate + 5-Phospho-alpha-D-ribose 1-diphosphate (R03348, EC 2.4.2.19). Catalysed by nicotinate-nucleotide pyrophosphorylase (carboxylating): nadC (NWV12_03500).
4. Nicotinate D-ribonucleotide <=> Deamino-NAD+. ATP + Nicotinate D-ribonucleotide <=> Diphosphate + Deamino-NAD+ (R03005, EC 2.7.7.1, 2.7.7.18). Catalysed by nicotinate-nucleotide adenylyltransferase: nadD (NWV12_05790); HTH-type transcriptional regulator, transcriptional repressor of NAD biosynthesis genes: nadR (NWV12_02990).
5. Deamino-NAD+ => NAD+. ATP + Deamino-NAD+ + Ammonia <=> AMP + Diphosphate + NAD+ (R00189, EC 6.3.1.5). Catalysed by NAD+ synthase: nadE (NWV12_08830).

Further reactions
- Succinate semialdehyde => Succinate. Succinate semialdehyde + NAD+ + H2O <=> Succinate + NADH + H+ (R00713, EC 1.2.1.16, 1.2.1.24). Catalysed by succinate-semialdehyde dehydrogenase: sad (NWV12_11085).
- Succinate semialdehyde => Succinate. Succinate semialdehyde + NADP+ + H2O <=> Succinate + NADPH + H+ (R00714, EC 1.2.1.16). Catalysed by succinate-semialdehyde dehydrogenase: sad.
- Nicotinate D-ribonucleotide <=> Nicotinate. Nicotinate D-ribonucleotide + Diphosphate + ADP + Orthophosphate <=> Nicotinate + 5-Phospho-alpha-D-ribose 1-diphosphate + ATP + H2O + H+ (R01724, EC 6.3.4.21). Catalysed by nicotinate phosphoribosyltransferase: pncB (NWV12_07255).
- Nicotinate D-ribonucleotide => Nicotinate D-ribonucleoside. Nicotinate D-ribonucleotide + H2O <=> Nicotinate D-ribonucleoside + Orthophosphate (R03346, EC 3.1.3.5). Catalysed by 5'-nucleotidase: nagD (NWV12_05910); 5'/3'-nucleotidase: surE (NWV12_17465); 5'-nucleotidase / UDP-sugar diphosphatase: ushA (NWV12_04990).
- Nicotinate D-ribonucleoside <=> Nicotinate. Nicotinate D-ribonucleoside + Orthophosphate <=> Nicotinate + alpha-D-Ribose 1-phosphate + H+ (R02295, EC 2.4.2.1). Catalysed by purine-nucleoside phosphorylase: deoD (NWV12_02965).
- Deamino-NAD+ => Nicotinate D-ribonucleotide. Deamino-NAD+ + H2O <=> AMP + Nicotinate D-ribonucleotide (R03004, EC 3.6.1.22, 3.6.1.9). Catalysed by NAD+ diphosphatase: nudC (NWV12_01050); nucleoside triphosphate diphosphatase: mazG (NWV12_17575).
- Nicotinamide => Nicotinate. Nicotinamide + H2O <=> Nicotinate + Ammonia (R01268, EC 3.5.1.19). Catalysed by nicotinamidase/pyrazinamidase: pncA (NWV12_08705).
- NAD+ => Nicotinamide D-ribonucleotide. NAD+ + H2O <=> AMP + Nicotinamide D-ribonucleotide (R00103, EC 3.6.1.22, 3.6.1.9). Catalysed by NAD+ diphosphatase: nudC; nucleoside triphosphate diphosphatase: mazG.
- Nicotinamide D-ribonucleotide <=> NAD+. ATP + Nicotinamide D-ribonucleotide <=> Diphosphate + NAD+ (R00137, EC 2.7.7.1, 2.7.7.18). Catalysed by nicotinate-nucleotide adenylyltransferase: nadD; HTH-type transcriptional regulator, transcriptional repressor of NAD biosynthesis genes: nadR.
- NAD+ => NADP+. ATP + NAD+ <=> ADP + NADP+ (R00104, EC 2.7.1.23). Catalysed by NAD+ kinase: nadK (NWV12_16820).
- NAD+ <=> NADP+. NADPH + NAD+ <=> NADP+ + NADH (R00112, EC 1.6.1.1). Catalysed by NAD(P) transhydrogenase: sthA (NWV12_21405).
- NAD+ => Nicotinamide. NAD+ + Histone N6-acetyl-L-lysine + H2O <=> Nicotinamide + Histone-L-lysine + O-Acetyl-ADP-ribose + H+ (R10633, EC 2.3.1.286). Catalysed by NAD-dependent protein deacetylase/lipoamidase: cobB (NWV12_08230).
- NAD+ => Nicotinamide. NAD+ + Protein N6-acetyl-L-lysine + H2O <=> Nicotinamide + Protein lysine + O-Acetyl-ADP-ribose + H+ (R10634, EC 2.3.1.286). Catalysed by NAD-dependent protein deacetylase/lipoamidase: cobB.
- NAD+ <=> NADP+. NADPH + NAD+ + H+ <=> NADP+ + NADH + H+ (R13176, EC 7.1.1.1). Catalysed by proton-translocating NAD(P)+ transhydrogenase subunit beta: pntB (NWV12_09885).
- Nicotinamide D-ribonucleotide => Nicotinate D-ribonucleotide. Nicotinamide D-ribonucleotide + H2O <=> Nicotinate D-ribonucleotide + Ammonia (R02322, EC 3.5.1.42). Catalysed by nicotinamide-nucleotide amidase: pncC (NWV12_17200).
- Nicotinamide D-ribonucleotide => Nicotinamide-beta-riboside. Nicotinamide D-ribonucleotide + H2O <=> Nicotinamide-beta-riboside + Orthophosphate (R02323, EC 3.1.3.5). Catalysed by 5'-nucleotidase: nagD; 5'/3'-nucleotidase: surE; 5'-nucleotidase / UDP-sugar diphosphatase: ushA.
- Nicotinamide-beta-riboside <=> Nicotinamide. Nicotinamide-beta-riboside + Orthophosphate <=> Nicotinamide + alpha-D-Ribose 1-phosphate (R02294, EC 2.4.2.1). Catalysed by purine-nucleoside phosphorylase: deoD.
- Nicotinamide-beta-riboside => Nicotinamide D-ribonucleotide. ATP + Nicotinamide-beta-riboside <=> ADP + Nicotinamide D-ribonucleotide (R02324, EC 2.7.1.22). Catalysed by HTH-type transcriptional regulator, transcriptional repressor of NAD biosynthesis genes: nadR.
